De Novo Triacylglycerol Biosynthesis TG(15:0/18:3(9Z,12Z,15Z)/22:2(13Z,16Z)) (SMP0088956, PW089975)

Organism: Rattus norvegicus
Category: Metabolic

Summary
A triglyceride (TG, triacylglycerol, TAG, or triacylglyceride) is an ester derived from glycerol and three fatty acids. Triglycerides are the main constituents of body fat in humans and other animals, as well as vegetable fat. They are also present in the blood to enable the bidirectional transference of adipose fat and blood glucose from the liver, and are a major component of human skin oils (Wikipedia). De novo biosynthesis of triglycerides is also known as the phosphatidic acid pathway, and it is mainly associated with the liver and adipose tissue. All membrane-localized enzymes are coloured dark green in the image. First, dihydroxyacetone phosphate (or glycerone phosphate) from glycolysis is used by the cytosolic enzyme glycerol-3-phosphate dehydrogenase [NAD(+)] to synthesize sn-glycerol 3-phosphate. Second, the mitochondrial outer membrane enzyme glycerol-3-phosphate acyltransferase esterifies an acyl-group to the sn-1 position of sn-glycerol 3-phosphate to form 1-acyl-sn-glycerol 3-phosphate (lysophosphatidic acid or LPA). The next three steps are localized to the endoplasmic reticulum membrane. The enzyme 1-acyl-sn-glycerol-3-phosphate acyltransferase converts LPA into phosphatidic acid (1,2-diacyl-sn-glycerol 3-phosphate) by esterifying an acyl-group to the sn-2 position of the glycerol backbone. Next, magnesium-dependent phosphatidate phosphatase catalyzes the conversion of phosphatidic acid into diacylglycerol. Last, the enzyme diacylglycerol O-acyltransferase synthesizes triacylglycerol from diacylglycerol and a fatty acyl-CoA.

Proteins
Glycerol-3-phosphate dehydrogenase [NAD(+)] (Gpd1l, D3ZAP9); Glycerol-3-phosphate acyltransferase 2, mitochondrial (Gpat2, D3ZI76); 1-acylglycerol-3-phosphate O-acyltransferase 1; Lipin 2; Diacylglycerol O-acyltransferase 1 (Dgat1, Q9ERM3)

Metabolites
Coenzyme A; DG(15:0/18:3(9Z,12Z,15Z)/0:0); Dihydroxyacetone phosphate; Docosadienoyl-CoA; Glycerol 3-phosphate; Hydrogen Ion; LPA(15:0/0:0); NAD; NADH; PA(15:0/18:3(9Z,12Z,15Z)); Pentadecanoyl-CoA; Phosphate; TG(15:0/18:3(9Z,12Z,15Z)/22:2(13Z,16Z)); Water; alpha-Linolenoyl-CoA

Reactions
1. NADH + Dihydroxyacetone phosphate + Hydrogen Ion => NAD + Glycerol 3-phosphate; enzyme: Glycerol-3-phosphate dehydrogenase [NAD(+)], cytoplasmic (Gpd1l)
2. Pentadecanoyl-CoA + Glycerol 3-phosphate => Coenzyme A + LPA(15:0/0:0); enzyme: Glycerol-3-phosphate acyltransferase 2, mitochondrial (Gpat2)
3. Transport: LPA(15:0/0:0) [Mitochondrial Outer Membrane] => LPA(15:0/0:0) [Endoplasmic Reticulum Membrane]
4. alpha-Linolenoyl-CoA + LPA(15:0/0:0) => Coenzyme A + PA(15:0/18:3(9Z,12Z,15Z)); enzyme: 1-acylglycerol-3-phosphate O-acyltransferase 1
5. Water + PA(15:0/18:3(9Z,12Z,15Z)) => DG(15:0/18:3(9Z,12Z,15Z)/0:0) + Phosphate; enzyme: Lipin 2
6. Docosadienoyl-CoA + DG(15:0/18:3(9Z,12Z,15Z)/0:0) => Coenzyme A + TG(15:0/18:3(9Z,12Z,15Z)/22:2(13Z,16Z)); enzyme: Diacylglycerol O-acyltransferase (Dgat1)

Linked pathways
Glycolysis via Dihydroxyacetone phosphate